AGORA2 Cutibacterium acnes HL053PA2, a genome-scale metabolic model of Cutibacterium acnes HL053PA2: subsystems with one or two reactions

- 3-hydroxypropanoyl-CoA(4-) <=> Water + acryloyl-CoA(4-) in the cytosol. 3-Hydroxypropionyl-CoA hydro-lyase, encoded by WP_002515985.1.
Subsystem: Carbon fixation pathways in prokaryotes

- 4-nitrophenyl phosphate(2-) + Water => proton + hydrogenphosphate + 4-Hydroxynitrobenzene, p-Nitrophenol in the cytosol. 4-Nitrophenyl phosphate phosphohydrolase (EC 3.1.3.1, 3.1.3.2, 3.1.3.41), encoded by WP_002515940.1 or WP_002524882.1 or WP_002540992.1 or WP_002515785.1.
Subsystem: Aminobenzoate degradation

- Apigenin 7-O-beta-D-glucoside + UDP-apiose <=> Apigenin 7-O-[beta-D-apiosyl-(1->2)-beta-D-glucoside] + proton + UDP in the cytosol. UDP-apiose:apigenin 7-O-beta-D-glucoside 2-O-beta-D-apiofuranosyltransferase, encoded by HMPREF9565_RS02630.
- Water + Sucrose => D-Fructose + D-glucose in the cytosol. sucrose hydrolyzing enzyme (EC 3.2.1.26), encoded by HMPREF9565_RS01160.
Subsystem: Plant polysaccharide degradation

- crotonoyl-CoA(4-) + proton + Nicotinamide adenine dinucleotide - reduced <=> Butanoyl-CoA + Nicotinamide adenine dinucleotide in the cytosol. acyl-CoA dehydrogenase (butanoyl-CoA) (EC 1.3.8.1), encoded by HMPREF9565_RS05120.
- (R)-Acetoin + Coenzyme A + Nicotinamide adenine dinucleotide <=> Acetaldehyde + Acetyl-CoA + proton + Nicotinamide adenine dinucleotide - reduced in the cytosol. acetoin dehydrogenase complex (EC 2.3.1.190), no gene assigned.
Subsystem: Butanoate metabolism

- cis-1,2-Anthracenediol + Nicotinamide adenine dinucleotide <=> 1,2-Anthracenediol + proton + Nicotinamide adenine dinucleotide - reduced in the cytosol. anthracene cis-1,2-dihydrodiol:NAD+ 1,2-oxidoreductase, encoded by WP_002526437.1.
Subsystem: Polycyclic aromatic hydrocarbon degradation

- Acyl coenzyme A + 1-Alkenylglycerophosphocholine <=> Choline plasmalogen + Coenzyme A + proton in the cytosol. Acyl-CoA:1-O-alk-1-enyl-glycero-3-phosphocholine 2-O-acyltransferase, encoded by WP_002517543.1.
Subsystem: Ether lipid metabolism

- cis-beta-D-Glucosyl-2-hydroxycinnamate + Water => cis-2-coumarate + D-glucose + proton in the cytosol. Beta-D-Glucosyl-2-Coumarinate Glucohydrolase (EC 3.2.1.21), encoded by WP_002543017.1 or HMPREF9565_RS03145.
Subsystem: Stilbene, coumarine and lignin synthesis

- Biuret + Water <=> Allophanate + Ammonium in the cytosol. biuret amidohydrolase, encoded by HMPREF9565_RS10205 or WP_002516961.1.
- Biuret + Water + proton <=> Carbon dioxide + Ammonium + Urea in the cytosol. Biuret amidohydrolase, encoded by WP_002516961.1 or HMPREF9565_RS10205.
Subsystem: Atrazine degradation

- (3S)-Citryl-CoA <=> Acetyl-CoA + proton + Oxaloacetate in the cytosol. (3S)-citryl-CoA oxaloacetate-lyase (acetyl-CoA-forming), encoded by HMPREF9565_RS05340 or WP_002517973.1.
Subsystem: C5-branched dibasic acid metabolism

- 4 proton [cytosol] + 0.5 O2 [cytosol] + Ubiquinol-8 [cytosol] => Water [cytosol] + 4 proton [extracellular space] + Ubiquinone-8 [cytosol]. Cytochrome Cbb3 oxidase (Ubiquinol) (EC 1.10.3.10), encoded by 765067.3.2073_7.peg or 765067.3.2085_8.peg or 765067.3.2086_6.peg or 765067.3.2087_5.peg.
- Water + Diphosphate => proton + 2 hydrogenphosphate in the cytosol. Inorganic Diphosphatase (EC 3.6.1.1), encoded by HMPREF9565_RS06750 or WP_002512977.1.
Subsystem: Oxidative phosphorylation

- Cyanoglucoside + Water <=> Cyanohydrin + D-glucose in the cytosol. Cyanoglycoside glucohydrolase, encoded by WP_002543017.1 or HMPREF9565_RS03145.
- (Z)-Phenylacetaldehyde oxime <=> Benzyl cyanide + Water in the cytosol. (Z)-phenylacetaldehyde-oxime hydro-lyase, encoded by WP_002517508.1 or WP_002541845.1 or HMPREF9565_RS08470.
Subsystem: Cyanoamino acid metabolism

- 2-Carboxy-2,5-dihydro-5-oxofuran-2-acetate + proton => 5-Oxo-4,5-dihydrofuran-2-acetate + Carbon dioxide in the cytosol. 4-carboxymuconolactone decarboxylase (EC 4.1.1.44), encoded by WP_002543005.1.
Subsystem: Benzoate degradation

- 4-Methylmuconolactone <=> 3-Methylmuconolactone in the cytosol. 4-Carboxymethyl-4-methylbut-2-en-1,4-olide methylmutase, encoded by WP_002516520.1.
Subsystem: Toluene degradation

- 2,3-Dimethylmalate <=> Propionate + Pyruvate in the cytosol. 2,3-Dimethylmalate pyruvate-lyase, encoded by WP_002515597.1.
Subsystem: Nicotine degradation

- 11-deoxycorticosterone <=> 20-Hydroxy-3-oxopregn-4-en-21-al in the cytosol. 11-Deoxycorticosterone ketol-isomerase, encoded by HMPREF9565_RS01170 or HMPREF9565_RS01165.
Subsystem: Steroid metabolism

- Water + Lactulose => D-Fructose + D-Galactose in the cytosol. B-galactosidase (Lactulose), encoded by 765067.3.350_12.peg.
Subsystem: Heparan sulfate degradation

- L-Glutamyl-tRNA(Glu) + proton + Nicotinamide adenine dinucleotide phosphate - reduced => L-Glutamate 1-semialdehyde + Nicotinamide adenine dinucleotide phosphate + tRNA (Glu) in the cytosol. glutamyl-tRNA reductase (EC 1.2.1.70), encoded by HMPREF9565_RS06540 or WP_002519990.1.
- ATP + L-glutamate + tRNA (Glu) => AMP + L-Glutamyl-tRNA(Glu) + Diphosphate in the cytosol. Glutamyl-tRNA synthetase (EC 6.1.1.17), encoded by HMPREF9565_RS00195.
Subsystem: tRNA Charging

- Water + Nicotinamide adenine dinucleotide + trans-Citral <=> Geranic acid + 2 proton + Nicotinamide adenine dinucleotide - reduced in the cytosol. geranial:NAD+ oxidoreductase, encoded by WP_002525975.1 or HMPREF9565_RS06490.
Subsystem: Geraniol degradation

- GTP + Water => 7,8-dihydroneopterin 3-triphosphate(4-) + Formate + proton in the cytosol. GTP Cyclohydrolase I (EC 3.5.4.16), encoded by 765067.3.964_1.peg.
- 4a-hydroxytetrahydrobiopterin => 6,7-dihydrobiopterin + Water in the cytosol. Tetrahydrobiopterin-4A-Carbinolamine Dehydratase, encoded by WP_002517162.1.
Subsystem: Tetrahydrobiopterin metabolism

- gibberellin A1(1-) + Water => GA2 + D-Galactose in the cytosol. Beta-Galactosidase (EC 3.2.1.23), encoded by HMPREF9565_RS09595 or WP_002542832.1.
Subsystem: Glycosphingolipid metabolism

- L-gulono-1,4-lactone + Water <=> L-gulonate + proton in the cytosol. L-Gulono-1,4-lactone lactonohydrolase, encoded by WP_002524074.1.
Subsystem: Ascorbate and aldarate metabolism

- Protein serine <=> [Protein]-D-serine in the cytosol. [Protein]-L-serine epimerase, encoded by HMPREF9565_RS09710 or WP_002542831.1.
Subsystem: Histone phosphorylation

- cis-2-Methyl-5-isopropylhexa-2,5-dienal + Water + Nicotinamide adenine dinucleotide <=> cis-2-Methyl-5-isopropylhexa-2,5-dienoic acid + 2 proton + Nicotinamide adenine dinucleotide - reduced in the cytosol. cis-2-Methyl-5-isopropylhexa-2,5-dienal dehydrogenase, encoded by WP_002525975.1 or HMPREF9565_RS06490.
- Water + Nicotinamide adenine dinucleotide + trans-2-Methyl-5-isopropylhexa-2,5-dienal <=> 2 proton + Nicotinamide adenine dinucleotide - reduced + trans-2-Methyl-5-isopropylhexa-2,5-dienoic acid in the cytosol. trans-2-Methyl-5-isopropylhexa-2,5-dienal dehydrogenase, encoded by HMPREF9565_RS06490 or WP_002525975.1.
Subsystem: Limonene and pinene degradation

- GT1b + Water => N-acetylneuraminate + GD1b in the cytosol. Sialidase, Cytosol (Neu2), encoded by HMPREF9565_RS02950.
Subsystem: O-glycan degradation

- Ferricytochrome c + Water + Nitric oxide <=> Ferrocytochrome C + 2 proton + Nitrite in the cytosol. Cytochrome cd1 nitrite reductase (EC:1.7.2.1), encoded by 765067.3.782_43.peg.
Subsystem: Nitrogen metabolism

- ATP + Coenzyme A + proton + oxalate(2-) <=> AMP + oxalyl-CoA + Diphosphate in the cytosol. Oxalate:CoA ligase (AMP-forming) (EC 6.2.1.8), encoded by WP_002515055.1 or HMPREF9565_RS06060.
Subsystem: Oxalate metabolism

- Nicotinamide adenine dinucleotide + All-trans-Retinol <=> proton + Nicotinamide adenine dinucleotide - reduced + All-trans-Retinal in the cytosol. Retinol Dehydrogenase (All-Trans) (EC 1.1.1.1, 1.1.1.105), encoded by HMPREF9565_RS03360 or HMPREF9565_RS05430 or WP_002520084.1 or WP_002515577.1 or HMPREF9565_RS07915 or HMPREF9565_RS08885.
- All-trans-Retinol <=> 11-cis-retinol in the cytosol. Retinol Isomerase (11-Cis) (EC 5.2.1.7), encoded by WP_002515576.1.
Subsystem: Vitamin A metabolism

- Water + Sedoheptulose 1,7-bisphosphate => hydrogenphosphate + Sedoheptulose 7-phosphate in the cytosol. Sedoheptulose 1,7-bisphosphate 1-phosphohydrolase, encoded by WP_002518899.1.
Subsystem: Carbon fixation in photosynthetic organisms

- L-arginine + Taurine <=> Ornithine + Taurocyamine in the cytosol. L-arginine:taurine amidinotransferase, encoded by WP_002525946.1 or HMPREF9565_RS05885.
Subsystem: Taurine and hypotaurine metabolism

- Hydrogen peroxide + Reduced thioredoxin => 2 Water + Oxidized thioredoxin in the cytosol. hydrogen peroxide reductase (thioredoxin) (EC 1.11.1.7), encoded by HMPREF9565_RS05710 or WP_002525973.1 or WP_002524805.1 or HMPREF9565_RS08215.
- 2 Hydrogen peroxide => 2 Water + O2 in the cytosol. Hydrogen-Peroxide:Hydrogen-Peroxide Oxidoreductase Ec:1.11.1.6, encoded by (HMPREF9565_RS07545 or WP_002515777.1) or (WP_002515777.1 or HMPREF9565_RS07545).
Subsystem: ROS detoxification

- N-[(R)-pantothenoyl]-L-cysteinate + ATP <=> N-((R)-4-Phosphopantothenoyl)-L-cysteine + ADP + proton in the cytosol. ATP:Pantothenate 4-Phosphotransferase (EC 2.7.1.33), encoded by HMPREF9565_RS00500.
Subsystem: CoA catabolism

- Nicotinamide adenine dinucleotide + 5beta-cholestane-3alpha,7alpha,26-triol <=> proton + Nicotinamide adenine dinucleotide - reduced + 3alpha,7alpha-dihydroxy-5beta-cholestan-26-al in the cytosol. Alcohol Dehydrogenase Bile Acid Biosynthesis, encoded by HMPREF9565_RS03360 or WP_002515577.1 or WP_002520084.1 or HMPREF9565_RS07915 or HMPREF9565_RS08885 or HMPREF9565_RS05430.
Subsystem: Bile acid synthesis